One subsystem of Path2Models BMID000000140428, a genome-scale metabolic model of Brucella melitensis biotype 1 (strain 16M / ATCC 23456 / NCTC 10094): 3 reactions and 1 gene.
The model assigns no subsystems; reactions are grouped by the KEGG pathway of their KEGG reaction, so a group may be only a fragment of its pathway. Arrows are two-way because the pipeline did not curate directions.

reaction | equation | compartment | EC | gene rule | PMID
Geranylgeranyl-diphosphate:geranylgeranyl-diphosphate geranylgeranyltransferase | 2 Geranylgeranyl diphosphate <=> diphosphate(3-) + (1R,2R,3R)-prephytoene diphosphate | intracellular | 2.5.1.32, 2.5.1.99 | BME_RS05380 [BMEI1074] | -
prephytoene diphosphate:geranylgeranyl-diphosphate geranylgeranyltransferase | diphosphate(3-) + 15-cis-phytoene <=> (1R,2R,3R)-prephytoene diphosphate | intracellular | 2.5.1.32 | BME_RS05380 [BMEI1074] | -
prephytoene diphosphate:geranylgeranyl-diphosphate geranylgeranyltransferase | diphosphate(3-) + all-trans-phytoene <=> (1R,2R,3R)-prephytoene diphosphate | intracellular | 2.5.1.32, 2.5.1.99 | BME_RS05380 [BMEI1074] | -

Subsystem: Carotenoid biosynthesis